all_models_refined (auz107/DS_Lab): Phenylalanine/phenylacetate degradation
Organism: Aspergillus niger
14 reactions.

1. Phenylpyruvate decarboxylase
   Phenylpyruvate => CO2 + Phenylacetaldehyde

2. Phenylacetaldehyde dehydrogenase
   H2O + NAD(+) + Phenylacetaldehyde <=> NADH + Phenylacetate

3. Phenylacetate 2-hydroxylase
   NADPH + Oxygen + Phenylacetate => 2-hydroxyphenylacetic acid + H2O + NADP(+)

4. 2-Phenylacetate 5-hydroxylase
   2-hydroxyphenylacetic acid + NADPH + Oxygen => H2O + Homogentisate + NADP(+)

5. Homogentisate oxygenase
   Homogentisate + Oxygen <=> maleylacetoacetate

6. Maleylacetoacetate isomerase
   maleylacetoacetate <=> 4-Fumarylacetoacetate

7. Fumarylacetoacetase
   4-Fumarylacetoacetate + H2O => Acetoacetate + Fumarate

8. 4-hydroxyphenylacetic acid monoxygenase
   4-hydroxyphenylacetic acid + NADPH + Oxygen <=> 4-hydroxymandelate + H2O + NADP(+)

9. 4-hydroxymandelate dehydrogenase
   4-hydroxymandelate + NADP(+) => 4-hydroxybenzoylformic acid + NADPH

10. 4-hydroxybenzoylformic acid decarboxylase
   4-hydroxybenzoylformic acid => 4-hydroxybenzaldehyde + CO2

11. 4-hydroxybenzaldehyde dehydrogenase
   4-hydroxybenzaldehyde + H2O + NAD(+) <=> 4-hydroxybenzoic acid + NADH

12. 4-hydroxybenzoate 3-hydroxylase
   4-hydroxybenzoic acid + NADPH + Oxygen <=> H2O + NADP(+) + Protocatechuate

13. 4-hydroxymandelate dehydrogenase
   4-hydroxymandelate + NAD(+) => 4-hydroxybenzoylformic acid + NADH

14. Phenylacetate hydroxylase
   NADPH + Oxygen + Phenylacetate => 4-hydroxyphenylacetic acid + H2O + NADP(+)